One subsystem of GCF_001423055 (apachecolab/GEM-Generation-Pipeline), a genome-scale metabolic model of an organism or community that the file does not name: 7 reactions and 1 gene.
The model file names no subsystems; reactions are grouped by the subsystem or pathway that their identifiers have in BiGG, VMH, KEGG or MetaCyc, so a group may be only a fragment of its pathway.

1. FMN dependent monooxygenase  ethanesulfonate
   Ethanesulfonate + Flavin mononucleotide reduced C17H21N4O9P + O2 → Acetaldehyde + FMN C17H19N4O9P + H2O + H+ + Sulfite  (cytosol)
   Genes: WP_055789794.1

2. FMN dependent monooxygenase  butanesulfonate
   Butanesulfonate + Flavin mononucleotide reduced C17H21N4O9P + O2 → Butanal + FMN C17H19N4O9P + H2O + H+ + Sulfite  (cytosol)
   Genes: WP_055789794.1

3. FMN dependent monooxygenase  hexanesulfonate
   Flavin mononucleotide reduced C17H21N4O9P + Hexanesulfonate + O2 → FMN C17H19N4O9P + H2O + H+ + Hexanal + Sulfite  (cytosol)
   Genes: WP_055789794.1

4. FMN dependent monooxygenase  taurine
   Flavin mononucleotide reduced C17H21N4O9P + O2 + Taurine → Aminoacetaldehyde C2H5NO + FMN C17H19N4O9P + H2O + H+ + Sulfite  (cytosol)
   Genes: WP_055789794.1

5. FMN dependent monooxygenase  sulfoacetate
   Flavin mononucleotide reduced C17H21N4O9P + O2 + Sulfoacetate → FMN C17H19N4O9P + Glyoxylate + H2O + H+ + Sulfite  (cytosol)
   Genes: WP_055789794.1

6. FMN dependent monooxygenase  isethionate
   Flavin mononucleotide reduced C17H21N4O9P + Isethionate + O2 → FMN C17H19N4O9P + Glycolaldehyde + H2O + H+ + Sulfite  (cytosol)
   Genes: WP_055789794.1

7. FmnRD dependent monooxygenase  methanesulfonate
   Flavin mononucleotide reduced C17H21N4O9P + Methanesulfonate + O2 → Formaldehyde + FMN C17H19N4O9P + H2O + H+ + Sulfite  (cytosol)
   Genes: WP_055789794.1

Subsystem: Phosphate and sulfur